One subsystem of 28035.8 (emmamglass/ProbioticsAndWomensHealth), a genome-scale metabolic model of Staphylococcus lugdunensis: 7 reactions and 4 genes.
The model file names no subsystems; reactions are grouped by the subsystem or pathway that their identifiers have in BiGG, VMH, KEGG or MetaCyc, so a group may be only a fragment of its pathway.
The model names genes by KEGG entries, such as slg:SLGD_01709. These are probably homologs, not this organism's own genes.

1. 4-Methylcatechol:oxygen 2,3-oxidoreductase(decyclizing), EC 1.13.11.2
   4-Methylcatechol + O2 -> 2-Hydroxy-5-methyl-cis,cis-muconic semialdehyde + H+  (cytosol)
   Genes: slg:SLGD_01709 or slg:SLGD_00480

2. 3-Methylcatechol:oxygen 2,3-oxidoreductase(decyclizing), EC 1.13.11.2
   3-Methylcatechol + O2 -> 2-Hydroxy-6-oxo-hept-2,4-dienoate + H+  (cytosol)
   Genes: slg:SLGD_01709 or slg:SLGD_00480

3. rxn03603, EC 1.14.12.-
   Toluate + NADPH + O2 + H+ -> 4-Methylcyclohexa-3,5-diene-1,2-cis-diol-1-carboxylic acid + NADP  (cytosol)
   Genes: msr:AU15_22125

4. rxn03728, EC 1.14.12.-
   o-Toluate + NADH + O2 + H+ -> 1,2-Dihydroxy-6-methylcyclohexa-3,5-dienecarboxylate + NAD  (cytosol)
   Genes: msr:AU15_22125

5. benzoate 1,2-dioxygenase, EC 1.14.12.-
   NADH + O2 + H+ + Toluate -> 4-Methylcyclohexa-3,5-diene-1,2-cis-diol-1-carboxylic acid + NAD  (cytosol)
   Genes: msr:AU15_22125

6. benzoate 1,2-dioxygenase, EC 1.14.12.-
   m-toluate + NADH + O2 + H+ -> 1,2-Dihydroxy-3-methylcyclohexa-3,5-dienecarboxylate + NAD  (cytosol)
   Genes: msr:AU15_22125

7. 2-Hydroxy-5-Methyl-Cis,Cis-Muconate 2-Oxo-5-Methyl-Cis-Muconate Isomerase, EC 5.3.2.-
   2-Hydroxy-5-methyl-cis,cis-muconate <-> 2-Oxo-5-methyl-cis-muconate  (cytosol)
   Genes: sln:SLUG_15360

Subsystem: Xylene degradation